# Novobiocin biosynthesis - Rhodopseudomonas palustris BisB5
KEGG pathway rpd00401
Organism: Rhodopseudomonas palustris BisB5 (Prokaryotes > Bacteria > Alphaproteobacteria > Rhodopseudomonas)
Derived from the reference map by orthology, which does not show that the pathway is active here.
Class: Metabolism > Biosynthesis of other secondary metabolites

## Reactions
- L-Tyrosine <=> 3-(4-Hydroxyphenyl)pyruvate. L-Tyrosine + 2-Oxoglutarate <=> 3-(4-Hydroxyphenyl)pyruvate + L-Glutamate (R00734, EC 2.6.1.1, 2.6.1.9). Catalysed by aspartate aminotransferase: RPD_3925; histidinol-phosphate aminotransferase: RPD_4101.
- Prephenate => 3-(4-Hydroxyphenyl)pyruvate. Prephenate + NAD+ <=> 3-(4-Hydroxyphenyl)pyruvate + CO2 + NADH + H+ (R01728, EC 1.3.1.12). Catalysed by cyclohexadieny/prephenate dehydrogenase: RPD_4102.
